One subsystem of SRR9221904.asm1 (Gibbons-Lab/2021_microbiome_course_data), a genome-scale metabolic model of an organism or community that the file does not name: 5 reactions and 2 genes.
The model file names no subsystems; reactions are grouped by the subsystem or pathway that their identifiers have in BiGG, VMH, KEGG or MetaCyc, so a group may be only a fragment of its pathway.

reaction | equation | compartment | EC | gene rule | PMID
Cadaverine aminotranferase | 1,5-Diaminopentane + 2-Oxoglutarate => L-Glutamate + H2O + H+ + Piperideine | cytosol | - | - | -
5-aminopentanoate:2-oxoglutarate aminotransferase | 5-Aminopentanoate + 2-Oxoglutarate <=> L-Glutamate + 5-Oxopentanoate | cytosol | 2.6.1.48 | k79_54_110 | -
Glutarate-semialdehyde:NAD+ oxidoreductase | H2O + NAD+ + 5-Oxopentanoate <=> Glutarate + 2 H+ + NADH | cytosol | 1.2.1.20 | - | -
Glutarate hydroxylase | 2-Oxoglutarate + Glutarate + O2 => (S)-2-Hydroxyglutarate + CO2 + Succinate | cytosol | - | - | -
Piperideine dehydrogenase | 2 H2O + NAD+ + Piperideine => 5-Aminopentanoate + H+ + NADH | cytosol | 1.5.1 | k79_72_69 | -

Subsystem: Lysine metabolism